Path2Models BMID000000140909: Tropane, piperidine and pyridine alkaloid biosynthesis
Organism: Pseudomonas aeruginosa (strain ATCC 15692 / PAO1 / 1C / PRS 101 / LMG 12228)
2 reactions and 5 genes.
The model assigns no subsystems; reactions are grouped by the KEGG pathway of their KEGG reaction, so a group may be only a fragment of its pathway. Arrows are two-way because the pipeline did not curate directions.

1. L-Phenylalanine:2-oxoglutarate aminotransferase (MNXR32168_i), EC 2.6.1.1, 2.6.1.24, 2.6.1.42, 2.6.1.5, 2.6.1.57, 2.6.1.58, 2.6.1.60, 2.6.1.7, 2.6.1.9
   2-oxoglutarate + L-phenylalanine <=> keto-phenylpyruvate + L-glutamate  (intracellular)
   Genes: phhC or PA3139 or PA2531 or hisC2 or hisC1
   KEGG R00694

2. L-phenylalanine:pyruvate aminotransferase (MNXR8072_i), EC 2.6.1.58
   pyruvate + L-phenylalanine <=> keto-phenylpyruvate + L-alanine zwitterion  (intracellular)
   Genes: phhC or PA2531 or PA3139 or hisC2 or hisC1
   KEGG R00692